# Folate transport and metabolism - Devosia sp. MC521
KEGG pathway devo04981
Organism: Devosia sp. MC521 (Prokaryotes > Bacteria > Alphaproteobacteria > Devosia)
Genes are placed on KEGG's reference pathway by orthology. The organism may not use every step.
Class: Organismal Systems > Digestive system

[Genes]
- H4N61_13945: 5-formyltetrahydrofolate cyclo-ligase [K01934; EC 6.3.3.2]
- H4N61_11725: dihydrofolate reductase [K00287; EC 1.5.1.3]
- H4N61_05950: serine hydroxymethyltransferase [K00600; EC 2.1.2.1]
- H4N61_11745: thymidylate synthase [K00560; EC 2.1.1.45]
- metH (H4N61_07980): methionine synthase [K00548; EC 2.1.1.13]
